Fatty acid metabolism - Synechococcus sp. NB0720_010
KEGG pathway syno01212
Organism: Synechococcus sp. NB0720_010 (Prokaryotes > Bacteria > Cyanobacteriota > Synechococcus)
Projected from a reference pathway through KEGG orthologs, so not all of it need apply to this organism.
Only part of this genome's gene assignments is listed here.
Class: Pathway map

Fatty acid biosynthesis, elongation (module M00083, complete in this genome):
(1) Acetyl-[acyl-carrier protein] + Malonyl-[acyl-carrier protein] => Acetoacetyl-[acp]. Acetyl-[acyl-carrier protein] + Malonyl-[acyl-carrier protein] <=> Acetoacetyl-[acp] + CO2 + Acyl-carrier protein (R04355, EC 2.3.1.179). Catalysed by 3-oxoacyl-[acyl-carrier-protein] synthase II: fabF (LY254_08145).
(2) Acetoacetyl-[acp] => (3R)-3-Hydroxybutanoyl-[acyl-carrier protein]. (3R)-3-Hydroxybutanoyl-[acyl-carrier protein] + NADP+ <=> Acetoacetyl-[acp] + NADPH + H+ (R04533, EC 1.1.1.100). Catalysed by 3-oxoacyl-[acyl-carrier protein] reductase: fabG (LY254_04680).
(3) (3R)-3-Hydroxybutanoyl-[acyl-carrier protein] => But-2-enoyl-[acyl-carrier protein]. (3R)-3-Hydroxybutanoyl-[acyl-carrier protein] <=> But-2-enoyl-[acyl-carrier protein] + H2O (R04428, EC 4.2.1.59). Catalysed by 3-hydroxyacyl-[acyl-carrier-protein] dehydratase: fabZ (LY254_11145).
(4) But-2-enoyl-[acyl-carrier protein] => Butyryl-[acp]. Butyryl-[acp] + NAD+ <=> But-2-enoyl-[acyl-carrier protein] + NADH + H+ (R04429, EC 1.3.1.9). Catalysed by enoyl-[acyl-carrier protein] reductase I: fabI (LY254_07200). Alternatively: Butyryl-[acp] + NADP+ <=> But-2-enoyl-[acyl-carrier protein] + NADPH + H+ (R04430, EC 1.3.1.10). Catalysed by enoyl-[acyl-carrier protein] reductase I: fabI.
(5) Butyryl-[acp] + Malonyl-[acyl-carrier protein] => 3-Oxohexanoyl-[acp]. Butyryl-[acp] + Malonyl-[acyl-carrier protein] <=> 3-Oxohexanoyl-[acp] + CO2 + Acyl-carrier protein (R04952, EC 2.3.1.179). Catalysed by 3-oxoacyl-[acyl-carrier-protein] synthase II: fabF.
(6) 3-Oxohexanoyl-[acp] => (3R)-3-Hydroxyhexanoyl-[acyl-carrier protein]. (3R)-3-Hydroxyhexanoyl-[acyl-carrier protein] + NADP+ <=> 3-Oxohexanoyl-[acp] + NADPH + H+ (R04953, EC 1.1.1.100). Catalysed by 3-oxoacyl-[acyl-carrier protein] reductase: fabG.
(7) (3R)-3-Hydroxyhexanoyl-[acyl-carrier protein] => trans-Hex-2-enoyl-[acp]. (3R)-3-Hydroxyhexanoyl-[acyl-carrier protein] <=> trans-Hex-2-enoyl-[acp] + H2O (R04954, EC 4.2.1.59). Catalysed by 3-hydroxyacyl-[acyl-carrier-protein] dehydratase: fabZ.
(8) trans-Hex-2-enoyl-[acp] => Hexanoyl-[acp]. Hexanoyl-[acp] + NAD+ <=> trans-Hex-2-enoyl-[acp] + NADH + H+ (R04955, EC 1.3.1.9). Catalysed by enoyl-[acyl-carrier protein] reductase I: fabI. Alternatively: Hexanoyl-[acp] + NADP+ <=> trans-Hex-2-enoyl-[acp] + NADPH + H+ (R04956, EC 1.3.1.10). Catalysed by enoyl-[acyl-carrier protein] reductase I: fabI.
(9) Hexanoyl-[acp] + Malonyl-[acyl-carrier protein] => 3-Oxooctanoyl-[acp]. Hexanoyl-[acp] + Malonyl-[acyl-carrier protein] <=> 3-Oxooctanoyl-[acp] + CO2 + Acyl-carrier protein (R04957, EC 2.3.1.179). Catalysed by 3-oxoacyl-[acyl-carrier-protein] synthase II: fabF.
(10) 3-Oxooctanoyl-[acp] => (3R)-3-Hydroxyoctanoyl-[acyl-carrier protein]. (3R)-3-Hydroxyoctanoyl-[acyl-carrier protein] + NADP+ <=> 3-Oxooctanoyl-[acp] + NADPH + H+ (R04536, EC 1.1.1.100). Catalysed by 3-oxoacyl-[acyl-carrier protein] reductase: fabG.
(11) (3R)-3-Hydroxyoctanoyl-[acyl-carrier protein] => trans-Oct-2-enoyl-[acp]. (3R)-3-Hydroxyoctanoyl-[acyl-carrier protein] <=> trans-Oct-2-enoyl-[acp] + H2O (R04537, EC 4.2.1.59). Catalysed by 3-hydroxyacyl-[acyl-carrier-protein] dehydratase: fabZ.
(12) trans-Oct-2-enoyl-[acp] => Octanoyl-[acp]. Octanoyl-[acp] + NAD+ <=> trans-Oct-2-enoyl-[acp] + NADH + H+ (R04958, EC 1.3.1.9). Catalysed by enoyl-[acyl-carrier protein] reductase I: fabI. Alternatively: Octanoyl-[acp] + NADP+ <=> trans-Oct-2-enoyl-[acp] + NADPH + H+ (R04959, EC 1.3.1.10). Catalysed by enoyl-[acyl-carrier protein] reductase I: fabI.
(13) Octanoyl-[acp] + Malonyl-[acyl-carrier protein] => 3-Oxodecanoyl-[acp]. Octanoyl-[acp] + Malonyl-[acyl-carrier protein] <=> 3-Oxodecanoyl-[acp] + CO2 + Acyl-carrier protein (R04960, EC 2.3.1.179). Catalysed by 3-oxoacyl-[acyl-carrier-protein] synthase II: fabF.
(14) 3-Oxodecanoyl-[acp] => (3R)-3-Hydroxydecanoyl-[acyl-carrier protein]. (3R)-3-Hydroxydecanoyl-[acyl-carrier protein] + NADP+ <=> 3-Oxodecanoyl-[acp] + NADPH (R04534, EC 1.1.1.100). Catalysed by 3-oxoacyl-[acyl-carrier protein] reductase: fabG.
(15) (3R)-3-Hydroxydecanoyl-[acyl-carrier protein] => trans-Dec-2-enoyl-[acp]. (3R)-3-Hydroxydecanoyl-[acyl-carrier protein] <=> trans-Dec-2-enoyl-[acp] + H2O (R04535, EC 4.2.1.59). Catalysed by 3-hydroxyacyl-[acyl-carrier-protein] dehydratase: fabZ.
(16) trans-Dec-2-enoyl-[acp] => Decanoyl-[acp]. Decanoyl-[acp] + NAD+ <=> trans-Dec-2-enoyl-[acp] + NADH + H+ (R04961, EC 1.3.1.9). Catalysed by enoyl-[acyl-carrier protein] reductase I: fabI. Alternatively: Decanoyl-[acp] + NADP+ <=> trans-Dec-2-enoyl-[acp] + NADPH + H+ (R04962, EC 1.3.1.10). Catalysed by enoyl-[acyl-carrier protein] reductase I: fabI.
(17) Decanoyl-[acp] + Malonyl-[acyl-carrier protein] => 3-Oxododecanoyl-[acp]. Decanoyl-[acp] + Malonyl-[acyl-carrier protein] <=> 3-Oxododecanoyl-[acp] + CO2 + Acyl-carrier protein (R04963, EC 2.3.1.179). Catalysed by 3-oxoacyl-[acyl-carrier-protein] synthase II: fabF.
(18) 3-Oxododecanoyl-[acp] => (3R)-3-Hydroxydodecanoyl-[acyl-carrier protein]. (3R)-3-Hydroxydodecanoyl-[acyl-carrier protein] + NADP+ <=> 3-Oxododecanoyl-[acp] + NADPH + H+ (R04964, EC 1.1.1.100). Catalysed by 3-oxoacyl-[acyl-carrier protein] reductase: fabG.
(19) (3R)-3-Hydroxydodecanoyl-[acyl-carrier protein] => trans-Dodec-2-enoyl-[acp]. (3R)-3-Hydroxydodecanoyl-[acyl-carrier protein] <=> trans-Dodec-2-enoyl-[acp] + H2O (R04965, EC 4.2.1.59). Catalysed by 3-hydroxyacyl-[acyl-carrier-protein] dehydratase: fabZ.
(20) trans-Dodec-2-enoyl-[acp] => Dodecanoyl-[acyl-carrier protein]. Dodecanoyl-[acyl-carrier protein] + NAD+ <=> trans-Dodec-2-enoyl-[acp] + NADH + H+ (R04724, EC 1.3.1.9). Catalysed by enoyl-[acyl-carrier protein] reductase I: fabI. Alternatively: Dodecanoyl-[acyl-carrier protein] + NADP+ <=> trans-Dodec-2-enoyl-[acp] + NADPH + H+ (R04725, EC 1.3.1.10). Catalysed by enoyl-[acyl-carrier protein] reductase I: fabI.
(21) Dodecanoyl-[acyl-carrier protein] + Malonyl-[acyl-carrier protein] => 3-Oxotetradecanoyl-[acp]. Dodecanoyl-[acyl-carrier protein] + Malonyl-[acyl-carrier protein] <=> 3-Oxotetradecanoyl-[acp] + CO2 + Acyl-carrier protein (R04726, EC 2.3.1.179). Catalysed by 3-oxoacyl-[acyl-carrier-protein] synthase II: fabF.
(22) 3-Oxotetradecanoyl-[acp] => (3R)-3-Hydroxytetradecanoyl-[acyl-carrier protein]. (3R)-3-Hydroxytetradecanoyl-[acyl-carrier protein] + NADP+ <=> 3-Oxotetradecanoyl-[acp] + NADPH + H+ (R04566, EC 1.1.1.100). Catalysed by 3-oxoacyl-[acyl-carrier protein] reductase: fabG.
(23) (3R)-3-Hydroxytetradecanoyl-[acyl-carrier protein] => trans-Tetradec-2-enoyl-[acp]. (3R)-3-Hydroxytetradecanoyl-[acyl-carrier protein] <=> trans-Tetradec-2-enoyl-[acp] + H2O (R04568, EC 4.2.1.59). Catalysed by 3-hydroxyacyl-[acyl-carrier-protein] dehydratase: fabZ.
(24) trans-Tetradec-2-enoyl-[acp] => Tetradecanoyl-[acp]. Tetradecanoyl-[acp] + NAD+ <=> trans-Tetradec-2-enoyl-[acp] + NADH + H+ (R04966, EC 1.3.1.9). Catalysed by enoyl-[acyl-carrier protein] reductase I: fabI. Alternatively: Tetradecanoyl-[acp] + NADP+ <=> trans-Tetradec-2-enoyl-[acp] + NADPH + H+ (R04967, EC 1.3.1.10). Catalysed by enoyl-[acyl-carrier protein] reductase I: fabI.
(25) Tetradecanoyl-[acp] + Malonyl-[acyl-carrier protein] => 3-Oxohexadecanoyl-[acp]. Tetradecanoyl-[acp] + Malonyl-[acyl-carrier protein] <=> 3-Oxohexadecanoyl-[acp] + CO2 + Acyl-carrier protein (R04968, EC 2.3.1.179). Catalysed by 3-oxoacyl-[acyl-carrier-protein] synthase II: fabF.
(26) 3-Oxohexadecanoyl-[acp] => (3R)-3-Hydroxypalmitoyl-[acyl-carrier protein]. (3R)-3-Hydroxypalmitoyl-[acyl-carrier protein] + NADP+ <=> 3-Oxohexadecanoyl-[acp] + NADPH + H+ (R04543, EC 1.1.1.100). Catalysed by 3-oxoacyl-[acyl-carrier protein] reductase: fabG.
(27) (3R)-3-Hydroxypalmitoyl-[acyl-carrier protein] => trans-Hexadec-2-enoyl-[acp]. (3R)-3-Hydroxypalmitoyl-[acyl-carrier protein] <=> trans-Hexadec-2-enoyl-[acp] + H2O (R04544, EC 4.2.1.59). Catalysed by 3-hydroxyacyl-[acyl-carrier-protein] dehydratase: fabZ.
(28) trans-Hexadec-2-enoyl-[acp] => Hexadecanoyl-[acp]. Hexadecanoyl-[acp] + NAD+ <=> trans-Hexadec-2-enoyl-[acp] + NADH + H+ (R04969, EC 1.3.1.9). Catalysed by enoyl-[acyl-carrier protein] reductase I: fabI. Alternatively: Hexadecanoyl-[acp] + NADP+ <=> trans-Hexadec-2-enoyl-[acp] + NADPH + H+ (R04970, EC 1.3.1.10). Catalysed by enoyl-[acyl-carrier protein] reductase I: fabI.

Further reactions:
  Acetyl-CoA => Malonyl-CoA. ATP + Acetyl-CoA + HCO3- <=> ADP + Orthophosphate + Malonyl-CoA (R00742, EC 6.4.1.2). Catalysed by acetyl-CoA carboxylase, biotin carboxylase subunit: accC (LY254_05575); acetyl-CoA carboxylase carboxyl transferase subunit beta: accD (LY254_02670); acetyl-CoA carboxylase biotin carboxyl carrier protein: accB (LY254_08345).
  Malonyl-CoA => Malonyl-[acyl-carrier protein]. Malonyl-CoA + Acyl-carrier protein <=> CoA + Malonyl-[acyl-carrier protein] (R01626, EC 2.3.1.39). Catalysed by [acyl-carrier-protein] S-malonyltransferase: fabD (LY254_09890).
  Hexadecanoyl-[acp] => 3-Oxostearoyl-[acp]. Hexadecanoyl-[acp] + Malonyl-[acyl-carrier protein] <=> 3-Oxostearoyl-[acp] + Acyl-carrier protein + CO2 (R07762, EC 2.3.1.179). Catalysed by 3-oxoacyl-[acyl-carrier-protein] synthase II: fabF.
  3-Oxostearoyl-[acp] => (3R)-3-Hydroxyoctadecanoyl-[acyl-carrier protein]. 3-Oxostearoyl-[acp] + NADPH + H+ <=> (3R)-3-Hydroxyoctadecanoyl-[acyl-carrier protein] + NADP+ (R07763, EC 1.1.1.100). Catalysed by 3-oxoacyl-[acyl-carrier protein] reductase: fabG.
  (3R)-3-Hydroxyoctadecanoyl-[acyl-carrier protein] => (2E)-Octadecenoyl-[acp]. (3R)-3-Hydroxyoctadecanoyl-[acyl-carrier protein] <=> (2E)-Octadecenoyl-[acp] + H2O (R07764, EC 2.3.1.-, 4.2.1.-). Catalysed by 3-hydroxyacyl-[acyl-carrier-protein] dehydratase: fabZ.
  (2E)-Octadecenoyl-[acp] => Octadecanoyl-[acyl-carrier protein]. (2E)-Octadecenoyl-[acp] + NADH + H+ <=> Octadecanoyl-[acyl-carrier protein] + NAD+ (R07765, EC 1.3.1.9). Catalysed by enoyl-[acyl-carrier protein] reductase I: fabI.

Modules complete in this genome:
  Fatty acid biosynthesis, elongation (M00083)
